Valine, leucine, and isoleucine metabolism in Anaerococcus vaginalis ATCC 51170
Subsystem of AGORA 1.03 Anaerococcus vaginalis ATCC 51170, a genome-scale metabolic model of Anaerococcus vaginalis ATCC 51170. It holds 9 reactions and 5 genes.

reaction | equation | compartment | EC | gene rule | PMID
3HBCOAHL: 3-hydroxyisobutyryl-CoA hydrolase | (S)-3-Hydroxyisobutyryl-CoA + H2O → 3-hydroxy-2-methylpropanoate + CoA + H+ | cytosol | 3.1.2.4 | g.2788.peg.1432 or g.2788.peg.1432 | -
HIBD: 3 hydroxyisobutyrate dehydrogenase | 3-hydroxy-2-methylpropanoate + NAD+ → 2-methyl-3-oxopropanoate + H+ + NADH | cytosol | - | g.2788.peg.1702 | -
LLEUDr: L-leucine:NAD+ oxidoreductase(deaminating) | H2O + L-leucine + NAD+ ⇌ 4-methyl-2-oxopentanoate + H+ + NADH + Ammonium | cytosol | 1.4.1.9 | unknown gene | -
OIVD1r: 2-oxoisovalerate dehydrogenase (acylating; 4-methyl-2-oxopentaoate) | 4-methyl-2-oxopentanoate + CoA + NAD+ ⇌ CO2 + Isovaleryl-CoA + NADH | cytosol | 1.2.1, 1.2.1.25 | unknown gene | -
MACCOAT: 2-Methylacetyl-CoA thiolase | 2-methylacetoacetyl-CoA(4-) + CoA → Acetyl-CoA + Propanoyl-CoA | cytosol | 2.3.1.16, 2.3.1.9 | g.2788.peg.480 | -
OIVD2: 2-oxoisovalerate dehydrogenase (acylating; 3-methyl-2-oxobutanoate) | 3-methyl-2-oxobutanoate + CoA + NAD+ → CO2 + isobutyryl-CoA(4-) + NADH | cytosol | 1.2.1.25 | - | -
ACOADH2: acyl-CoA dehydrogenase (Isobutiryl-CoA) | 2 isobutyryl-CoA(4-) + O2 → 2 2-Methylprop-2-enoyl-CoA + 2 H2O | cytosol | 1.3.99.2 | g.2788.peg.54 or g.2788.peg.553 | -
OIVD3: 2-oxoisovalerate dehydrogenase (acylating; 3-methyl-2-oxopentanoate) | 3-methyl-2-oxopentanoate + CoA + NAD+ → 2-methylbutanoyl-CoA(4-) + CO2 + NADH | cytosol | 1.2.1, 1.2.1.25 | - | -
ACOAD20: (S)-2-methylbutanoyl-CoA:oxygen 2,3-oxidoreductase | 2 2-methylbutanoyl-CoA(4-) + O2 → 2 2-methylcrotonoyl-CoA(4-) + 2 H2O | cytosol | 1.3.99.2 | g.2788.peg.54 or g.2788.peg.553 | -